One subsystem of Lactobacillus delbrueckii subsp. lactis strain CNRZ700 (Tjmoutinho/Lactobacillus), a genome-scale metabolic model of Lactobacillus delbrueckii subsp. lactis: 3 reactions and 3 genes.
The model file names no subsystems; reactions are grouped by the subsystem or pathway that their identifiers have in BiGG, VMH, KEGG or MetaCyc, so a group may be only a fragment of its pathway.

reaction | equation | compartment | EC | gene rule | PMID
L-cysteinylglycine dipeptidase | H2O + Cys-Gly <-> Glycine + L-Cysteine | cytosol | 3.4.11.1, 3.4.11.2, 3.4.11.23 | 29397_._10_._peg_._245 or 29397_._10_._peg_._515 | -
glutathione gamma-glutamylaminopeptidase | L-Glutamate + Cys-Gly -> H2O + GSH | cytosol | 2.3.2.2, 3.4.19.13 | - | -
Thiosulfate:thiol sulfurtransferase | 2 GSH + H2S2O3 <-> H+ + Sulfite + Oxidized glutathione + H2S | cytosol | 2.8.1.3 | 29397_._10_._peg_._57 | -

Genes: 29397_._10_._peg_._245, 29397_._10_._peg_._515, 29397_._10_._peg_._57

Subsystem: Glutathione metabolism